blankName (saracardoso/Metabolic_Models): Terpenoid backbone biosynthesis
Organism: Homo sapiens
10 reactions and 8 genes.

1. MAR01573, EC 2.3.3.10
   acetoacetyl-CoA + acetyl-CoA + H2O => CoA + H+ + HMG-CoA  (mitochondria)
   Genes: HMGCS2
   Evidence: PMID 11479731, 11087424, 11108725, 1358203, 7893153

2. MAR06901, EC 2.5.1.91
   farnesyl-PP + 7 isopentenyl-pPP => all-trans-decaprenyl-diphosphate + 7 PPi  (cytosol)
   Genes: PDSS1 or PDSS2

3. MAR06903, EC 2.5.1.39
   4-hydroxybenzoate + all-trans-decaprenyl-diphosphate => 3-decaprenyl-4-hydroxybenzoate + PPi  (mitochondria)
   Genes: COQ2

4. MAR06904, EC 1.14.13.-
   3-decaprenyl-4-hydroxybenzoate + H+ + NADPH + O2 => 3,4-dihydroxy-5-all-trans-decaprenylbenzoate + H2O + NADP+  (mitochondria)
   Genes: COQ6

5. MAR06905, EC 2.1.1.114
   3,4-dihydroxy-5-all-trans-decaprenylbenzoate + SAM => 3-methoxy-4-hydroxy-5-all-trans-decaprenylbenzoate + H+ + SAH  (mitochondria)
   Genes: COQ3

6. MAR06906, EC 4.1.1.-
   3-methoxy-4-hydroxy-5-all-trans-decaprenylbenzoate + H+ => 2-methoxy-6-(all-trans-decaprenyl)phenol + CO2  (mitochondria)

7. MAR06907, EC 1.14.13.-
   2-methoxy-6-(all-trans-decaprenyl)phenol + H+ + NADPH + O2 => 2-methoxy-6-all trans-decaprenyl-2-methoxy-1,4-benzoquinol + H2O + NADP+  (mitochondria)
   Genes: COQ6

8. MAR06908, EC 2.1.1.201
   2-methoxy-6-all trans-decaprenyl-2-methoxy-1,4-benzoquinol + SAM => 6-methoxy-3-methyl-2-all-trans-decaprenyl-1,4-benzoquinol + H+ + SAH  (mitochondria)
   Genes: COQ5

9. MAR06909, EC 1.14.-.-
   6-methoxy-3-methyl-2-all-trans-decaprenyl-1,4-benzoquinol + H+ + NADPH + O2 => 3-demethylubiquinol-10 + H2O + NADP+  (mitochondria)
   Genes: COQ7

10. MAR06910, EC 2.1.1.64
   3-demethylubiquinol-10 + SAM => H+ + SAH + ubiquinol  (mitochondria)
   Genes: COQ3

Genes: HMGCS2, PDSS1, PDSS2, COQ2, COQ6, COQ3, COQ5, COQ7